m9-EX_glc_e:2.48-EX_glcn_e:2.48-EX_fru_e:0.44Context_Model (extrevaro/e-merlin): Tyrosine metabolism
Organism: Pseudomonas putida KT2440
4 reactions and 4 genes.
The model file names no subsystems; reactions are grouped by the subsystem or pathway that their identifiers have in BiGG, VMH, KEGG or MetaCyc, so a group may be only a fragment of its pathway.

1. 4 Hydroxyphenylpyruvateoxygen oxidoreductase, EC 1.13.11.27
   3-(4-Hydroxyphenyl)pyruvate + O2 -> CO2 + Homogentisate C8H7O4  (cytosol)
   Genes: PP_3433

2. Maleylacetoacetate isomerase, EC 5.2.1.2
   4 Maleylacetoacetate C8H6O6 -> 4 Fumarylacetoacetate C8H6O6  (cytosol)
   Genes: PP_4619

3. Fumarylacetoacetase, EC 3.7.1.2
   4 Fumarylacetoacetate C8H6O6 + H2O -> Acetoacetate + Fumarate + H+  (cytosol)
   Genes: PP_4620

4. 3-Hydroxy-L-tyrosine carboxy-lyase, EC 4.1.1.28
   3,4-Dihydroxy-L-phenylalanine + H+ -> CO2 + Dopamine  (cytosol)
   Genes: PP_2552